One subsystem of KBase model GCF_000006765.1, a genome-scale metabolic model of Pseudomonas aeruginosa PAO1: 81 reactions and 98 genes.
The model file names no subsystems; reactions are grouped by the subsystem or pathway that their identifiers have in BiGG, VMH, KEGG or MetaCyc, so a group may be only a fragment of its pathway.

- H+ [extracellular space] + Fumarate [extracellular space] ⇌ H+ [cytosol] + Fumarate [cytosol]. Transport of dicarboxylates, extracellular (EC 2.A.56.-.-), encoded by (PA0884 and PA4616 and PA5167 and PA3779) or PA0119.
- Succinate [extracellular space] + H+ [extracellular space] ⇌ Succinate [cytosol] + H+ [cytosol]. Transport of succinate, extracellular (EC 2.A.56.-.-), encoded by (PA5167 and PA0884 and PA4616 and PA3779) or PA0119.
- H2O [cytosol] + ATP [cytosol] + L-methionine R-oxide [extracellular space] → ADP [cytosol] + Phosphate [cytosol] + H+ [cytosol] + L-methionine R-oxide [cytosol]. L-methionine R-oxide transport via ABC system, encoded by PA2351 and PA5504 and PA5505 and PA2349 and PA3931.
- H2O [cytosol] + ATP [cytosol] + Pb [cytosol] → ADP [cytosol] + Phosphate [cytosol] + H+ [cytosol] + Pb [extracellular space]. Lead (Pb+2) ABC transporter, encoded by PA3690 and PA3920.
- H2O [cytosol] + ATP [cytosol] + L-alanylglycine [extracellular space] → ADP [cytosol] + Phosphate [cytosol] + H+ [cytosol] + L-alanylglycine [cytosol]. oligopeptide-transporting ATPase (EC 3.6.3.23, 3.A.1.5.-), encoded by PA4496 and PA5317 and PA4500 and PA4497 and PA4502.
- H2O [cytosol] + ATP [cytosol] + ala-L-Thr-L [extracellular space] → ADP [cytosol] + Phosphate [cytosol] + H+ [cytosol] + ala-L-Thr-L [cytosol]. Dipeptide transport via ABC system (ala-thr) (EC 3.A.1.5.-), encoded by PA4496 and PA5317 and PA4500 and PA4497 and PA4502.
- PPi [cytosol] + H+ [cytosol] → PPi [extracellular space] + H+ [extracellular space]. phosphate ABC transporter permease protein, encoded by PA5207 or (PA0450 and PA4292).
- H2O [cytosol] + ATP [cytosol] + ala-L-glu-L [extracellular space] → ADP [cytosol] + Phosphate [cytosol] + H+ [cytosol] + ala-L-glu-L [cytosol]. Dipeptide transport via ABC system (ala-glu) (EC 3.A.1.5.-), encoded by PA4496 and PA5317 and PA4500 and PA4497 and PA4502.
- Phosphoenolpyruvate [cytosol] + Salicin [extracellular space] ⇌ Pyruvate [cytosol] + Salicin-6P [cytosol]. salicin transport via PEP:Pyr PTS, encoded by PA3760 and fruI [PA3562].
- H+ [extracellular space] + Glycerol-3-phosphate [extracellular space] ⇌ H+ [cytosol] + Glycerol-3-phosphate [cytosol]. glycerol-3-phosphate transport in via proton symport, encoded by glpT [PA5235] and PA1569.
- H+ [extracellular space] + L-Leucine [extracellular space] ⇌ H+ [cytosol] + L-Leucine [cytosol]. Branched chain amino acid:H+ symporter (Leucine), encoded by braZ [PA1971] and braB [PA1590].
- H2O [cytosol] + ATP [cytosol] + Cys-Gly [extracellular space] → ADP [cytosol] + Phosphate [cytosol] + H+ [cytosol] + Cys-Gly [cytosol]. oligopeptide-transporting ATPase (EC 3.6.3.23, 3.A.1.5.-), encoded by PA4496 and PA5317 and PA4500 and PA4497 and PA4502.
- (R)-3-Hydroxybutanoate [extracellular space] ⇌ (R)-3-Hydroxybutanoate [cytosol]. transport of (r)-3-hydroxybutanoate [extraorganism-cytosol](passive), encoded by PA2004.
- NH3 [extracellular space] ⇌ NH3 [cytosol]. Ammonia transport via diffusion, encoded by PA3039 and amtB [PA5287].
- H2O [cytosol] + ATP [cytosol] + hexanesulfonate [extracellular space] → ADP [cytosol] + Phosphate [cytosol] + H+ [cytosol] + hexanesulfonate [cytosol]. hexanesulfonate transport via ABC system, encoded by PA2594 and PA3445 and PA2599 and PA0186 and PA2595 and PA3442 and PA3447 and PA3449 and PA3448 and PA0185 and PA3443 and PA2596 and PA0184.
- Malonate [extracellular space] + Na+ [extracellular space] ⇌ Malonate [cytosol] + Na+ [cytosol]. transport of malonate [extraorganism-cytosol](secondary symport), encoded by PA0215 and PA0216.
- H2O [cytosol] + ATP [cytosol] + Gly-Met [extracellular space] → ADP [cytosol] + Phosphate [cytosol] + H+ [cytosol] + Gly-Met [cytosol]. oligopeptide-transporting ATPase (EC 3.6.3.23, 3.A.1.5.-), encoded by PA4496 and PA5317 and PA4500 and PA4497 and PA4502.
- H+ [extracellular space] + GABA [extracellular space] ⇌ H+ [cytosol] + GABA [cytosol]. Proline-specific permease, encoded by gabP [PA0129].
- 0.5 O2 [cytosol] + 2.5 H+ [cytosol] + Ubiquinol-8 [cytosol] → H2O [cytosol] + 2.5 H+ [extracellular space] + Ubiquinone-8 [cytosol]. cytochrome oxidase bo3 (ubiquinol-8: 2.5 protons), encoded by cyoA [PA1317] or cyoC [PA1319] or cyoD [PA1320] or cyoB [PA1318] or (cioA [PA3930] and cioB [PA3929]) or sdhC [PA1581] or (PA4430 and PA4431).
- H+ [extracellular space] + Citrate [extracellular space] ⇌ H+ [cytosol] + Citrate [cytosol]. Transport of citrate, extracellular (EC 2.A.1.6.-), encoded by citA [PA5476].
- H+ [extracellular space] + Palmitate [extracellular space] ⇌ H+ [cytosol] + Palmitate [cytosol]. Hexadecanoate transport via proton symport, encoded by PA4589 and PA1764 and PA1288.
- H2O [cytosol] + ATP [cytosol] + ala-L-asp-L [extracellular space] → ADP [cytosol] + Phosphate [cytosol] + H+ [cytosol] + ala-L-asp-L [cytosol]. oligopeptide-transporting ATPase (EC 3.6.3.23, 3.A.1.5.-), encoded by PA4496 and PA5317 and PA4500 and PA4497 and PA4502.
- H+ [extracellular space] + L-Isoleucine [extracellular space] ⇌ H+ [cytosol] + L-Isoleucine [cytosol]. Branched chain amino acid:H+ symporter (Isoleucine), encoded by braZ [PA1971] and braB [PA1590].
- H2O [cytosol] + ATP [cytosol] + Gly-Phe [extracellular space] → ADP [cytosol] + Phosphate [cytosol] + H+ [cytosol] + Gly-Phe [cytosol]. Gly-Phe ABC transporters (EC 3.A.1.5.-), encoded by PA4496 and PA5317 and PA4500 and PA4497 and PA4502.
- L-Arginine [extracellular space] + H+ [extracellular space] ⇌ L-Arginine [cytosol] + H+ [cytosol]. ARGt2, encoded by PA4981.
- L-Aspartate [extracellular space] + H+ [extracellular space] ⇌ L-Aspartate [cytosol] + H+ [cytosol]. Aspartate-H+ symport, encoded by gltP [PA5479].
- H2O [cytosol] + ATP [cytosol] + Gly-Cys [extracellular space] → ADP [cytosol] + Phosphate [cytosol] + H+ [cytosol] + Gly-Cys [cytosol]. Gly-Cys ABC transporters (EC 3.A.1.5.-), encoded by PA4496 and PA5317 and PA4500 and PA4497 and PA4502.
- H+ [extracellular space] + XAN [extracellular space] ⇌ H+ [cytosol] + XAN [cytosol]. Xanthine ion-coupled transport (EC 2.A.40.-.-), encoded by PA0166.
- H2O [cytosol] + ATP [cytosol] + Gly-Gln [extracellular space] → ADP [cytosol] + Phosphate [cytosol] + H+ [cytosol] + Gly-Gln [cytosol]. oligopeptide-transporting ATPase (EC 3.6.3.23, 3.A.1.5.-), encoded by PA4496 and PA5317 and PA4500 and PA4497 and PA4502.
- H+ [extracellular space] + Allantoin [extracellular space] ⇌ H+ [cytosol] + Allantoin [cytosol]. allantoin transport in via proton symport, encoded by PA2073.
- H2O [cytosol] + ATP [cytosol] + Vitamin B12r [extracellular space] → ADP [cytosol] + Phosphate [cytosol] + H+ [cytosol] + Vitamin B12r [cytosol]. ATP phosphohydrolase (vitamin B12-importing) (EC 3.6.3.33), encoded by PA4045.
- H+ [extracellular space] + Cytosine [extracellular space] ⇌ H+ [cytosol] + Cytosine [cytosol]. cytosine transport in via proton symport, encoded by codB [PA0438] or PA2073.
- H+ [extracellular space] + Thiamin [extracellular space] ⇌ H+ [cytosol] + Thiamin [cytosol]. Thiamine transporter, encoded by PA2073.
- H2O [cytosol] + ATP [cytosol] + Thyminose [extracellular space] → ADP [cytosol] + Phosphate [cytosol] + H+ [cytosol] + Thyminose [cytosol]. monosaccharide-transporting ATPase (EC 3.6.3.17), encoded by rbsC [PA1948] and rbsB [PA1946] and rbsA [PA1947].
- Arsenate [cytosol] → Arsenate [extracellular space]. Arsenate transporter, encoded by arsB [PA2278].
- Phosphate [cytosol] + H+ [cytosol] → Phosphate [extracellular space] + H+ [extracellular space]. Inorganic phosphate transporter (EC 2.A.20.-.-), encoded by PA5207 or (PA0450 and PA4292).
- Zn2+ [cytosol] + H+ [extracellular space] + K+ [extracellular space] ⇌ Zn2+ [extracellular space] + H+ [cytosol] + K+ [cytosol]. ZN2t4, encoded by PA0397 and PA1297.
- L-Tryptophan [extracellular space] + H+ [extracellular space] ⇌ L-Tryptophan [cytosol] + H+ [cytosol]. L-tryptophan transport in via proton symport (EC 2.A.3.1.-), encoded by mtr [PA5434] or (aroP1 [PA3000] and aroP2 [PA0866]).
- H2O [cytosol] + ATP [cytosol] + Gly-Tyr [extracellular space] → ADP [cytosol] + Phosphate [cytosol] + H+ [cytosol] + Gly-Tyr [cytosol]. Gly-Try ABC transporters (EC 3.A.1.5.-), encoded by PA4496 and PA5317 and PA4500 and PA4497 and PA4502.
- H+ [cytosol] + Na+ [extracellular space] ⇌ H+ [extracellular space] + Na+ [cytosol]. Proton sodium antiport, encoded by (PA3739 and PA5529 and PA5518) or PA3660 or PA3660.
- H+ [extracellular space] + Myristic acid [extracellular space] ⇌ H+ [cytosol] + Myristic acid [cytosol]. Tetradecanoate transport via proton symport, encoded by PA4589 and PA1764 and PA1288.
- Co2+ [cytosol] ⇌ Co2+ [extracellular space]. cobalt transport in/out via permease (no H+), encoded by PA1873 and cmaX [PA1773] and corA [PA5268].
- H2O [cytosol] + ATP [cytosol] + L-Methionine S-oxide [extracellular space] → ADP [cytosol] + Phosphate [cytosol] + H+ [cytosol] + L-Methionine S-oxide [cytosol]. L-methionine S-oxide transport via ABC system, encoded by PA2351 and PA5504 and PA5505 and PA2349 and PA3931.
- 2-Oxoglutarate [extracellular space] + H+ [extracellular space] ⇌ 2-Oxoglutarate [cytosol] + H+ [cytosol]. Transport of a-ketoglutarate, extracellular (EC 2.A.1.6.-), encoded by PA5530.
- H2O [cytosol] + ATP [cytosol] + Ala-Leu [extracellular space] → ADP [cytosol] + Phosphate [cytosol] + H+ [cytosol] + Ala-Leu [cytosol]. oligopeptide-transporting ATPase (EC 3.6.3.23, 3.A.1.5.-), encoded by PA4496 and PA5317 and PA4500 and PA4497 and PA4502.
- H2O [cytosol] + ATP [cytosol] + Nitrate [extracellular space] → ADP [cytosol] + Phosphate [cytosol] + H+ [cytosol] + Nitrate [cytosol]. nitrate-transporting ATPase (EC 3.6.3.26, 7.3.2.e), encoded by PA3513.
- H+ [extracellular space] + Nitrate [extracellular space] ⇌ H+ [cytosol] + Nitrate [cytosol]. nitrate transport in via proton symport, encoded by nasA [PA1783].
- H+ [extracellular space] + K+ [extracellular space] + Cd2+ [cytosol] ⇌ H+ [cytosol] + K+ [cytosol] + Cd2+ [extracellular space]. cadminum transport out via antiport, encoded by PA0397 and PA1297.
- H+ [extracellular space] + Aminoethanol [extracellular space] ⇌ H+ [cytosol] + Aminoethanol [cytosol]. ethanolamine transport in/out via proton symport (EC 2.A.3.5.-), encoded by PA4023.
- H2O [cytosol] + ATP [cytosol] + L-Cysteate [extracellular space] → ADP [cytosol] + Phosphate [cytosol] + H+ [cytosol] + L-Cysteate [cytosol]. cysteate transport via ABC system, encoded by PA2594 and PA3445 and PA2599 and PA0186 and PA2595 and PA3442 and PA3447 and PA3449 and PA3448 and PA0185 and PA3443 and PA2596 and PA0184.
- H2O [cytosol] + ATP [cytosol] + gly-asp-L [extracellular space] → ADP [cytosol] + Phosphate [cytosol] + H+ [cytosol] + gly-asp-L [cytosol]. oligopeptide-transporting ATPase (EC 3.6.3.23), encoded by PA4496 and PA5317 and PA4500 and PA4497 and PA4502.
- H2O [cytosol] + ATP [cytosol] + MOPS [extracellular space] → ADP [cytosol] + Phosphate [cytosol] + H+ [cytosol] + MOPS [cytosol]. MOPS transport via ABC system, encoded by PA2594 and PA0184 and PA2599 and PA3445 and PA2595 and PA3442 and PA0186 and PA3449 and PA3448 and PA0185 and PA3443 and PA2596 and PA3447.
- H+ [extracellular space] + HYXN [extracellular space] ⇌ H+ [cytosol] + HYXN [cytosol]. Hypoxanthine ion-coupled transport, encoded by PA1519 and PA4719.
- H2O [cytosol] + ATP [cytosol] + gly-pro-L [extracellular space] → ADP [cytosol] + Phosphate [cytosol] + H+ [cytosol] + gly-pro-L [cytosol]. Dipeptide transport via ABC system (gly-pro-L) (EC 3.A.1.5.-), encoded by PA4496 and PA5317 and PA4500 and PA4497 and PA4502.
- Sulfate [extracellular space] + H+ [extracellular space] ⇌ Sulfate [cytosol] + H+ [cytosol]. sulfate transport in via proton symport (EC 2.A.53.-.-), encoded by PA2563 and PA0029.
- 0.5 O2 [cytosol] + 6 H+ [cytosol] + 2 Cytochrome c2+ [cytosol] ⇌ H2O [cytosol] + 4 H+ [extracellular space] + 2 Cytochrome c3+ [cytosol]. cytochrome-c oxidase (H+/e- = 2) (EC 1.9.3.1), encoded by coxA [PA0106] and coxB [PA0105] and coIII [PA0108].
- H2O [cytosol] + ATP [cytosol] + D-Ribose [cytosol] → ADP [cytosol] + Phosphate [cytosol] + H+ [cytosol] + D-Ribose [extracellular space]. D-ribose transport out via ABC system (EC 3.A.1.2.-), encoded by rbsC [PA1948] and rbsB [PA1946] and rbsA [PA1947].
- H2O [cytosol] + ATP [cytosol] + Gly-Leu [extracellular space] → ADP [cytosol] + Phosphate [cytosol] + H+ [cytosol] + Gly-Leu [cytosol]. Gly-Leu ABC transporters (EC 3.A.1.5.-), encoded by PA4496 and PA5317 and PA4500 and PA4497 and PA4502.
- H+ [extracellular space] + L-Tyrosine [extracellular space] ⇌ H+ [cytosol] + L-Tyrosine [cytosol]. TYRt6 (EC 2.A.3.1.-), encoded by (aroP1 [PA3000] and aroP2 [PA0866]) or PA3766.
- O2 [extracellular space] ⇌ O2 [cytosol]. O2 transport via diffusion, no gene assigned.
- H2O [cytosol] + ATP [cytosol] + Vitamin B12 [extracellular space] → ADP [cytosol] + Phosphate [cytosol] + H+ [cytosol] + Vitamin B12 [cytosol]. Vitamin ABC transport, encoded by PA4045.
- H+ [extracellular space] + Choline [extracellular space] ⇌ H+ [cytosol] + Choline [cytosol]. choline transport via proton symport, encoded by PA3933 and betT1 [PA5375] and PA5291.
- H2O [cytosol] + ATP [cytosol] + gly-glu-L [extracellular space] → ADP [cytosol] + Phosphate [cytosol] + H+ [cytosol] + gly-glu-L [cytosol]. Dipeptide transport via ABC system (gly-glu), encoded by PA4496 and PA5317 and PA4500 and PA4497 and PA4502.
- H+ [extracellular space] + L-Valine [extracellular space] ⇌ H+ [cytosol] + L-Valine [cytosol]. L-valine transport in via proton symport, encoded by braZ [PA1971] and braB [PA1590].
- H2O [cytosol] + ATP [cytosol] + Ala-Gln [extracellular space] → ADP [cytosol] + Phosphate [cytosol] + H+ [cytosol] + Ala-Gln [cytosol]. oligopeptide-transporting ATPase (EC 3.6.3.23, 3.A.1.5.-), encoded by PA4496 and PA5317 and PA4500 and PA4497 and PA4502.
- H+ [extracellular space] + Uracil [extracellular space] ⇌ H+ [cytosol] + Uracil [cytosol]. Uracil permease (EC 2.A.40.-.-), encoded by PA2073 or uraA [PA4647].
- H2O [cytosol] + ATP [cytosol] + met-L-ala-L [extracellular space] → ADP [cytosol] + Phosphate [cytosol] + H+ [cytosol] + met-L-ala-L [cytosol]. Dipeptide transport via ABC system (met-ala) (EC 3.A.1.5.-), encoded by PA4496 and PA5317 and PA4500 and PA4497 and PA4502.
- H2O [cytosol] + ATP [cytosol] + gly-asn-L [extracellular space] → ADP [cytosol] + Phosphate [cytosol] + H+ [cytosol] + gly-asn-L [cytosol]. Dipeptide transport via ABC system (gly-asn) (EC 3.A.1.5.-), encoded by PA4496 and PA5317 and PA4500 and PA4497 and PA4502.
- H+ [extracellular space] + ocdca [extracellular space] ⇌ H+ [cytosol] + ocdca [cytosol]. Octadecanoate transport via proton symport, encoded by PA1764 and PA1288 and PA4589.
- H2O [cytosol] + ATP [cytosol] + Ala-His [extracellular space] → ADP [cytosol] + Phosphate [cytosol] + H+ [cytosol] + Ala-His [cytosol]. oligopeptide-transporting ATPase (EC 3.6.3.23, 3.A.1.5.-), encoded by PA4496 and PA5317 and PA4500 and PA4497 and PA4502.
- L-Phenylalanine [extracellular space] + H+ [extracellular space] ⇌ L-Phenylalanine [cytosol] + H+ [cytosol]. PHEt6 (EC 2.A.3.1.-), encoded by aroP1 [PA3000] and aroP2 [PA0866].
- H+ [extracellular space] + L-Malate [extracellular space] ⇌ H+ [cytosol] + L-Malate [cytosol]. Maltose permease MAL31 (EC 2.A.56.-.-), encoded by PA0119.
- CO2 [extracellular space] ⇌ CO2 [cytosol]. CO2 transporter via diffusion, no gene assigned.
- Cl- [extracellular space] → Cl- [cytosol]. chlorideion transport out via diffusion, no gene assigned.
- 4-Hydroxy-benzylalcohol [cytosol] → 4-Hydroxy-benzylalcohol [extracellular space]. transport of 4-hydroxybenzyl alcohol [extraorganism-cytosol](passive), no gene assigned.
- H2O [cytosol] + ATP [cytosol] + Cu2+ [extracellular space] → ADP [cytosol] + Phosphate [cytosol] + Cu2+ [cytosol] + H+ [cytosol]. Copper transport via ABC system, encoded by PA3920 and PA1549 and PA3690.
- H2O [cytosol] + ATP [cytosol] + Cu2+ [cytosol] → ADP [cytosol] + Phosphate [cytosol] + Cu2+ [extracellular space] + H+ [cytosol]. Copper-transporting ATPase (EC 3.6.3.-, 3.6.3.4, 3.A.3.-.-), encoded by PA3690 and PA1549 and PA3920.
- H2O [cytosol] + ATP [cytosol] + Mg [extracellular space] → ADP [cytosol] + Phosphate [cytosol] + H+ [cytosol] + Mg [cytosol]. Mg2+-importing ATPase (EC 3.6.3.2, 7.2.2.m), no gene assigned.
- Mg [cytosol] ⇌ Mg [extracellular space]. magnesium transport in/out via permease (no H+) (EC 1.A.35.-.-), encoded by PA1873 and cmaX [PA1773] and corA [PA5268].
- L-Proline [cytosol] ⇌ L-Proline [extracellular space]. EX_pro_L_e, encoded by PA5370.
- H+ [extracellular space] + L-Proline [extracellular space] ⇌ H+ [cytosol] + L-Proline [cytosol]. L-proline transport in via proton symport, encoded by PA5370.

Subsystem: Transport